One subsystem of filtered-Reactions.tbl (DriesClose/Validation-PaRMMoSaHN), a genome-scale metabolic model of an organism or community that the file does not name: 3 reactions and 1 gene.

1. L-Leucine:2-oxoglutarate aminotransferase, EC 2.6.1.42
   2-Oxoglutarate + L-Leucine <-> L-Glutamate + 4MOP  (cytosol)
   Genes: BCPNCO_07695

2. L-Valine:2-oxoglutarate aminotransferase, EC 2.6.1.42
   2-Oxoglutarate + L-Valine <-> L-Glutamate + 3-Methyl-2-oxobutanoate  (cytosol)
   Genes: BCPNCO_07695

3. L-Isoleucine:2-oxoglutarate aminotransferase, EC 2.6.1.42
   2-Oxoglutarate + L-Isoleucine <-> L-Glutamate + 3MOP  (cytosol)
   Genes: BCPNCO_07695

Subsystem: PWY-8184